# Cardiolipin Biosynthesis CL(i-14:0/a-15:0/i-17:0/i-17:0) (SMP0061364, PW062315)

Organism: Homo sapiens
Category: Disease

## Description
Cardiolipin (CL) is an important component of the inner mitochondrial membrane where it constitutes about 20% of the total lipid composition. It is essential for the optimal function of numerous enzymes that are involved in mitochondrial energy metabolism. (Wikipedia) Cardiolipin biosynthesis occurs mainly in the mitochondria, but there also exists an alternative synthesis route for CDP-diacylglycerol that takes place in the endoplasmic reticulum. This second route may supplement this pathway. All membrane-localized enzymes are coloured dark green in the image. First, dihydroxyacetone phosphate (or glycerone phosphate) from glycolysis is used by the cytosolic enzyme glycerol-3-phosphate dehydrogenase [NAD(+)] to synthesize sn-glycerol 3-phosphate. Second, the mitochondrial outer membrane enzyme glycerol-3-phosphate acyltransferase esterifies an acyl-group to the sn-1 position of sn-glycerol 3-phosphate to form 1-acyl-sn-glycerol 3-phosphate (lysophosphatidic acid or LPA). Third, the enzyme 1-acyl-sn-glycerol-3-phosphate acyltransferase converts LPA into phosphatidic acid (PA or 1,2-diacyl-sn-glycerol 3-phosphate) by esterifying an acyl-group to the sn-2 position of the glycerol backbone. PA is then transferred to the inner mitochondrial membrane to continue cardiolipin synthesis. Fourth, magnesium-dependent phosphatidate cytidylyltransferase catalyzes the conversion of PA into CDP-diacylglycerol. Fifth, CDP-diacylglycerol--glycerol-3-phosphate 3-phosphatidyltransferase synthesizes phosphatidylglycerophosphate (PGP). Sixth, phosphatidylglycerophosphatase and protein-tyrosine phosphatase dephosphorylates PGP to form phosphatidylglycerol (PG). Last, cardiolipin synthase catalyzes the synthesis of cardiolipin by transferring a phosphatidyl group from a second CDP-diacylglycerol to PG. It requires a divalent metal cation cofactor. Newly synthesized cardiolipins undergo remodeling, a process carried out by the enzyme tafazzin. A mutated tafazzin gene disrupts this post-synthetic remodeling and causes Barth syndrome (BTHS), an X-linked human disease (PMID: 16973164). BTHS patients seem to lack acyl specificity and consequently, many potential cardiolipin species can exist (PMID: 16226238).

## Reactions
1. NADH + Dihydroxyacetone phosphate + Hydrogen Ion => NAD + Glycerol 3-phosphate; catalysed by Glycerol-3-phosphate dehydrogenase [NAD(+)], cytoplasmic (GPD1)
2. Isotetradecanoyl-CoA + Glycerol 3-phosphate => Coenzyme A + LPA(i-14:0/0:0); catalysed by Glycerol-3-phosphate acyltransferase 1, mitochondrial (GPAM)
3. LPA(i-14:0/0:0) + Anteisopentadecanoyl-CoA => Coenzyme A + PA(i-14:0/a-15:0); catalysed by 1-acyl-sn-glycerol-3-phosphate acyltransferase epsilon (AGPAT5)
4. Cytidine triphosphate + PA(i-14:0/a-15:0) => CDP-DG(i-14:0/a-15:0) + Pyrophosphate; catalysed by Phosphatidate cytidylyltransferase 2 (CDS2); EC 2.7.7.41
5. CDP-DG(i-14:0/a-15:0) + Glycerol 3-phosphate => Cytidine monophosphate + PGP(i-14:0/a-15:0); catalysed by CDP-diacylglycerol--glycerol-3-phosphate 3-phosphatidyltransferase, mitochondrial (PGS1); EC 2.7.8.5
6. Water + PGP(i-14:0/a-15:0) => PG(i-14:0/a-15:0) + Phosphate; catalysed by Phosphatidylglycerophosphatase and protein-tyrosine phosphatase 1 (PTPMT1)
7. CDP-DG(i-17:0/i-17:0) + PG(i-14:0/a-15:0) => CL(i-14:0/a-15:0/i-17:0/i-17:0) + Cytidine monophosphate; catalysed by Cardiolipin synthase (CRLS1)

## Linked pathways
Glycolysis via Dihydroxyacetone phosphate

## Proteins
Phosphatidate cytidylyltransferase 2 (CDS2, O95674); Cardiolipin synthase (CRLS1, Q9UJA2); CDP-diacylglycerol--glycerol-3-phosphate 3-phosphatidyltransferase, mitochondrial (PGS1, Q32NB8); Glycerol-3-phosphate acyltransferase 1, mitochondrial (GPAM, Q9HCL2); Glycerol-3-phosphate dehydrogenase [NAD(+)], cytoplasmic (GPD1, P21695); Phosphatidylglycerophosphatase and protein-tyrosine phosphatase 1 (PTPMT1, Q8WUK0); 1-acyl-sn-glycerol-3-phosphate acyltransferase epsilon (AGPAT5, Q9NUQ2)

## Metabolites
Anteisopentadecanoyl-CoA; CDP-DG(i-14:0/a-15:0); CDP-DG(i-17:0/i-17:0); CL(i-14:0/a-15:0/i-17:0/i-17:0); Coenzyme A; Cytidine monophosphate; Cytidine triphosphate; Dihydroxyacetone phosphate; Glycerol 3-phosphate; Hydrogen Ion; Isotetradecanoyl-CoA; LPA(i-14:0/0:0); NAD; NADH; PA(i-14:0/a-15:0); PG(i-14:0/a-15:0); PGP(i-14:0/a-15:0); Phosphate; Pyrophosphate; Water

## References
PMID 16678169, PMID 21173190, PMID 22409430, PMID 18238778, PMID 16460752, PMID 24549054, PMID 7772607, PMID 14702039, PMID 17974005